Synthesis and degradation of ketone bodies in an organism or community that the file does not name
Subsystem of ATLASmodel_new (apachecolab/GEM-Generation-Pipeline), a genome-scale metabolic model of an organism or community that the file does not name. It holds 5 reactions.
The model file names no subsystems; reactions are grouped by the subsystem or pathway that their identifiers have in BiGG, VMH, KEGG or MetaCyc, so a group may be only a fragment of its pathway.

- CoA|CoenzymeA|CoA-SH| + (S)-3-Hydroxy-3-methylglutaryl-CoA ⇌ H2O + Acetyl-CoA|Acetylcoenzyme A| + Acetoacetyl-CoA. R42180, no gene assigned.
- (S)-3-Hydroxy-3-methylglutaryl-CoA ⇌ Acetyl-CoA|Acetylcoenzyme A| + Acetoacetate. R131934, no gene assigned.
- NADH|DPNH|Reducednicotinamide adenine dinucleotide| + H+ + Acetoacetate ⇌ NAD+|NAD|Nicotinamideadenine dinucleotide|DPN|Diphosphopyridinenucleotide|Nadide| + (R)-3-Hydroxybutanoate. R346, no gene assigned.
- Acetoacetate ⇌ CO2 + Acetone. R1613, no gene assigned.
- Succinyl-CoA + Acetoacetate ⇌ Succinate + Acetoacetyl-CoA. R117936, no gene assigned.